One subsystem of AGORA2 Klebsiella pneumoniae 1162281, a genome-scale metabolic model of Klebsiella pneumoniae 1162281, version 2.01: 3 reactions and 5 genes.
Reactions are grouped by the subsystem they have in other AGORA2 strains.

1. 2-Isopentenyl-diphosphate:ATP delta2-isopentenyltransferase
   ATP + Dimethylallyl diphosphate + H+ <=> Isopentenyladenosine-5-triphosphate + Diphosphate  (cytoplasm)
   Genes: WP_019706047.1 or kp1162281_RS06240 or WP_002918371.1

2. O-Acetyl-L-serine acetate-lyase (adding N6-substituted adenine)
   O-Acetyl-L-serine + trans-Zeatin <=> Acetate + H+ + Lupinate  (cytoplasm)
   Genes: WP_004180369.1 or WP_002895086.1

3. 2-Isopentenyl-diphosphate:ADP delta2-isopentenyltransferase
   ADP + Dimethylallyl diphosphate + H+ <=> Isopnetenyladenosine-5-diphosphate + Diphosphate  (cytoplasm)
   Genes: WP_002918371.1 or WP_019706047.1 or kp1162281_RS06240

Subsystem: Zeatin biosynthesis